One subsystem of blankName (saracardoso/Metabolic_Models), a genome-scale metabolic model of Homo sapiens: 15 reactions and 45 genes.

- 5-formiminotetrahydrofolate + glutamate => H+ + N-formimino-L-glutamate + THF in the cytosol. MAR04658 (EC 2.1.2.5), encoded by FTCD. PMID 10773664, 13672973, 14697341, 15272307, 7050870, 9677387. Closed in the default model.
- 4-aminobutyrate + ATP + histidine => AMP + H+ + homocarnosine + PPi in the cytosol. Formation of homocarnosine (EC 6.3.2.11), encoded by CARNS1. PMID 448355, 487087. Closed in the default model.
- H2O + homocarnosine => 4-aminobutyrate + histidine in the cytosol. Hydrolysis of homocarnosine (EC 3.4.13.18, 3.4.13.20), encoded by CNDP2 or CNDP1. PMID 2334521, 4026801. Closed in the default model.
- H+ + histidine => CO2 + histamine in the cytosol. MAR04428 (EC 4.1.1.22, 4.1.1.28), encoded by DDC or HDC. PMID 11513473, 6778871.
- histamine + SAM => H+ + N-methylhistamine + SAH in the cytosol. MAR04429 (EC 2.1.1.8), encoded by HNMT.
- H2O + N-methylhistamine + O2 => H+ + H2O2 + methylimidazole-acetaldehyde + NH3 in the cytosol. MAR04430 (EC 1.4.3.4), encoded by AOC1 or MAOB or AOC3 or AOC2 or MAOA.
- H2O + methylimidazole-acetaldehyde + NAD+ => 2 H+ + methylimidazoleacetic acid + NADH in the cytosol. MAR04431 (EC 1.2.1.5), encoded by ALDH3B1 or ALDH3A1 or ALDH3B2 or ALDH1A3.
- H2O + histamine + O2 => H+ + H2O2 + imidazole-4-acetaldehyde + NH3 in the cytosol. MAR08783 (EC 1.4.3.6, 1.4.3.21, 1.4.3.22), encoded by AOC1 or AOC3 or AOC2.
- H2O + imidazole-4-acetaldehyde + NAD+ => 2 H+ + imidazole-4-acetate + NADH in the cytosol. MAR08784 (EC 1.2.1.3), encoded by ALDH3A2 or ALDH2 or ALDH1B1 or ALDH9A1 or ALDH7A1.
- histidine => H+ + NH3 + urocanate in the cytosol. MAR04437 (EC 4.3.1.3), encoded by HAL. PMID 9432011.
- H2O + urocanate => 4-imidazolone-5-propanoate in the cytosol. MAR04712 (EC 4.2.1.49), encoded by UROC1. PMID 14702039. Closed in the default model.
- 4-imidazolone-5-propanoate + H2O => H+ + N-formimino-L-glutamate in the cytosol. MAR04660 (EC 3.5.2.7), encoded by AMDHD1. PMID 13739526, 13914653. Closed in the default model.
- histidine + SAM <=> H+ + SAH + 3-Methylhistidine in the cytosol. Formation of Methyl-Histidine (EC 2.1.1.-), no gene assigned. PMID 21962087.
- acetyl-CoA + S-[2-carboxy-1-(1H-imidazol-4-yl)ethyl]-L-cysteine => CoA + H+ + N-acetyl-S-[2-carboxy-1-(1H-imidazol-4-yl)ethyl]-L-cysteine in the cytosol. MAR05338 (EC 2.3.1.199), encoded by ELOVL5 or ELOVL1 or ELOVL4 or ELOVL3 or ELOVL7 or ELOVL6 or ELOVL2. PMID 8898873, 11669511. Closed in the default model.
- H2O + N-acetyl-S-[2-carboxy-1-(1H-imidazol-4-yl)ethyl]-L-cysteine => acetate + S-[2-carboxy-1-(1H-imidazol-4-yl)ethyl]-L-cysteine in the cytosol. MAR05339 (EC 3.5.1.-), encoded by SIRT2 or SIRT6 or ACER3 or SIRT1 or SIRT5 or OARD1 or ACY3 or MACROD1 or NAAA or SIRT3 or NTAQ1 or NTAN1 or MACROD2 or SIRT7. PMID 11669511, 8898873. Closed in the default model.

Genes: CARNS1, CNDP2, CNDP1, DDC, HDC, HNMT, AOC1, MAOB, AOC3, AOC2, MAOA, ALDH3B1, ALDH3A1, ALDH3B2, ALDH1A3, HAL, FTCD, AMDHD1, UROC1, ELOVL5, ELOVL1, ELOVL4, ELOVL3, ELOVL7, ELOVL6, ELOVL2, SIRT2, SIRT6, ACER3, SIRT1, SIRT5, OARD1, ACY3, MACROD1, NAAA, SIRT3, NTAQ1, NTAN1, MACROD2, SIRT7, ALDH3A2, ALDH2, ALDH1B1, ALDH9A1, ALDH7A1

Subsystem: Histidine metabolism